Biosynthesis of secondary metabolites in Yarrowia lipolytica (part 3 of 3)
Subsystem of v4.1.2 (Halion1/dFBA-Y.lipo), a genome-scale metabolic model of Yarrowia lipolytica. It holds 401 reactions and 246 genes.

- glycogen + H2O → D-glucose in the cytoplasm. glucan 1,4-alpha-glucosidase (EC 2.4.1.25, 3.2.1.33), encoded by YALI0A19074g. PMID 11094287. Reaction included due to orthology and bidirectional BLAST with S. cerevisiae gene, added by getModelFromHomology
- ATP + D-glucose → ADP + D-glucose 6-phosphate + H+ in the cytoplasm. hexokinase (D-glucose:ATP) (EC 2.7.1.1, 2.7.1.2), encoded by YALI0B22308g or YALI0E15488g. PMID 6394965. Reaction included due to bidirectional BLAST with S. cerevisiae gene, added by getModelFromHomology
- D-glucose 6-phosphate ⇌ D-glucose 1-phosphate in the cytoplasm. phosphoglucomutase (EC 5.4.2.2), encoded by YALI0E02090g. PMID 18042468, 8119301. Reaction included due to orthology and bidirectional BLAST with S. cerevisiae gene, added by getModelFromHomology
- H+ + L-gamma-glutamyl phosphate + NADPH → L-glutamic 5-semialdehyde + NADP(+) + phosphate in the cytoplasm. glutamate-5-semialdehyde dehydrogenase (EC 1.2.1.41), encoded by YALI0E30481g. Reaction included due to orthology and bidirectional BLAST with S. cerevisiae gene, added by getModelFromHomology
- glycogen + phosphate → D-glucose 1-phosphate in the cytoplasm. glycogen phosphorylase (EC 2.4.1.1), encoded by YALI0F04169g. Reaction included due to orthology and bidirectional BLAST with S. cerevisiae gene, added by getModelFromHomology
- GTP + 3 H2O → 2,5-diamino-4-hydroxy-6-(5-phosphoribosylamino)pyrimidine + diphosphate + formate + 2 H+ in the cytoplasm. GTP cyclohydrolase II (EC 3.5.4.25), encoded by YALI0E02288g. Reaction included due to orthology and bidirectional BLAST with S. cerevisiae gene, added by getModelFromHomology
- ATP + D-fructose → ADP + D-fructose 6-phosphate + H+ in the cytoplasm. hexokinase (D-fructose:ATP) (EC 2.7.1.1), encoded by YALI0B22308g. Reaction included due to bidirectional BLAST with S. cerevisiae gene, added by getModelFromHomology
- ATP + D-mannose → ADP + D-mannose 6-phosphate + H+ in the cytoplasm. hexokinase (D-mannose:ATP) (EC 2.7.1.1), encoded by YALI0B22308g. Reaction included due to bidirectional BLAST with S. cerevisiae gene, added by getModelFromHomology
- D-mannose 1-phosphate ⇌ D-mannose 6-phosphate in the cytoplasm. phosphomannomutase (EC 5.4.2.8), encoded by YALI0D13112g. Reaction included due to bidirectional BLAST with S. cerevisiae gene, added by getModelFromHomology
- isocitrate + NADP(+) → 2-oxoglutarate + CO2 + NADPH in the peroxisome. isocitrate dehydrogenase (NADP+), peroxisomal (EC 1.1.1.42), encoded by YALI0F04095g. PMID 9175438. Reaction included due to orthology and bidirectional BLAST with S. cerevisiae gene, added by getModelFromHomology
- ATP + CoA + itaconate ⇌ ADP + itaconyl-CoA + phosphate in the mitochondrion. itaconate-CoA ligase (ADP-forming) (EC 6.2.1.5), encoded by YALI0D04741g and YALI0E24013g. PMID 9874242. Reaction included due to orthology and bidirectional BLAST with S. cerevisiae gene, added by getModelFromHomology
- L-allothreonine → acetaldehyde + L-glycine in the cytoplasm. L-allo-threonine aldolase (EC 4.1.2.48), encoded by YALI0A21417g. PMID 9151955. Reaction included due to orthology and bidirectional BLAST with S. cerevisiae gene, added by getModelFromHomology
- 1-pyrroline-3-hydroxy-5-carboxylic acid + 2 H+ + NADPH → L-proline + NADP(+) in the cytoplasm. L-hydroxyproline reductase (NADP) (EC 1.5.1.2), encoded by YALI0B14399g. Reaction included due to orthology with S. cerevisiae gene, added by getModelFromHomology
- L-serine → ammonium + pyruvate in the cytoplasm. L-serine deaminase (EC 4.3.1.17, 4.3.1.19), encoded by YALI0E10307g. PMID 2194168. Reaction included due to bidirectional BLAST with S. cerevisiae gene, added by getModelFromHomology
- L-threonine → 2-oxobutanoate + ammonium in the mitochondrion. L-threonine deaminase (EC 4.3.1.19), encoded by YALI0D02497g. PMID 3289762. Reaction included due to orthology and bidirectional BLAST with S. cerevisiae gene, added by getModelFromHomology
- 2-oxobutanoate + H+ + pyruvate → (S)-2-acetyl-2-hydroxybutanoate + CO2 in the mitochondrion. 2-aceto-2-hydroxybutanoate synthase (EC 2.2.1.6), encoded by YALI0C00253g or (YALI0C09636g and YALI0C00253g). PMID 8972574. Reaction included due to orthology and bidirectional BLAST with S. cerevisiae gene, added by getModelFromHomology, manual curated grRules
- (S)-2-acetyl-2-hydroxybutanoate + H+ + NADPH → (2R,3R)-2,3-dihydroxy-3-methylpentanoate + NADP(+) in the mitochondrion. ketol-acid reductoisomerase (2-aceto-2-hydroxybutanoate) (EC 1.1.1.86), encoded by YALI0D03135g. PMID 3027658. Reaction included due to orthology and bidirectional BLAST with S. cerevisiae gene, added by getModelFromHomology
- (2R,3R)-2,3-dihydroxy-3-methylpentanoate → (S)-3-methyl-2-oxopentanoate + H2O in the mitochondrion. dihydroxy-acid dehydratase (2,3-dihydroxy-3-methylpentanoate) (EC 4.2.1.9), encoded by YALI0C23408g. PMID 14576278. Reaction included due to orthology and bidirectional BLAST with S. cerevisiae gene, added by getModelFromHomology
- (S)-2,3-epoxysqualene → lanosterol in the cytoplasm. lanosterol synthase (EC 5.4.99.7), encoded by YALI0F04378g. Reaction included due to bidirectional BLAST with S. cerevisiae gene, added by getModelFromHomology
- 2 H+ + lanosterol + 3 NADPH + 3 oxygen → 4,4-dimethyl-5alpha-cholesta-8,14,24-trien-3beta-ol + formate + 4 H2O + 3 NADP(+) in the cytoplasm. cytochrome P450 lanosterol 14-alpha-demethylase (NADP) (EC 1.14.13.70, 1.6.2.4), encoded by YALI0B05126g and YALI0D04422g. PMID 10622712. Reaction included due to bidirectional BLAST with S. cerevisiae gene, added by getModelFromHomology
- 4,4-dimethyl-5alpha-cholesta-8,14,24-trien-3beta-ol + H+ + NADPH → 14-demethyllanosterol + NADP(+) in the cytoplasm. C-14 sterol reductase (EC 1.3.1.70), encoded by YALI0B23298g. Reaction included due to orthology and bidirectional BLAST with S. cerevisiae gene, added by getModelFromHomology
- D-mannose 1-phosphate + GTP + H+ → diphosphate + GDP-alpha-D-mannose in the cytoplasm. mannose-1-phosphate guanylyltransferase (EC 2.7.7.13), encoded by YALI0C06490g. Reaction included due to orthology and bidirectional BLAST with S. cerevisiae gene, added by getModelFromHomology
- (2S,3R)-3-hydroxybutane-1,2,3-tricarboxylic acid → pyruvate + succinate in the mitochondrion. methylisocitrate lyase (EC 4.1.3.30), encoded by YALI0C16885g or YALI0F31999g. PMID 16332871.
- H+ + 2 pyruvate → 2-acetyllactic acid + CO2 in the mitochondrion. acetolactate synthase (EC 2.2.1.6), encoded by YALI0C00253g or (YALI0C09636g and YALI0C00253g). PMID 8972574. Reaction included due to orthology and bidirectional BLAST with S. cerevisiae gene, added by getModelFromHomology, manual curated grRules
- 2-acetyllactic acid + H+ + NADPH → (R)-2,3-dihydroxy-3-methylbutanoate + NADP(+) in the mitochondrion. acetohydroxy acid isomeroreductase (EC 1.1.1.86), encoded by YALI0D03135g. PMID 8972574. Reaction included due to orthology and bidirectional BLAST with S. cerevisiae gene, added by getModelFromHomology
- (R)-2,3-dihydroxy-3-methylbutanoate → 3-methyl-2-oxobutanoate + H2O in the mitochondrion. dihydroxy-acid dehydratase (2,3-dihydroxy-3-methylbutanoate) (EC 4.2.1.9), encoded by YALI0C23408g. PMID 14576278. Reaction included due to orthology and bidirectional BLAST with S. cerevisiae gene, added by getModelFromHomology
- CoA + NAD + pyruvate → acetyl-CoA + CO2 + NADH in the mitochondrion. pyruvate dehydrogenase (EC 1.2.4.1, 1.8.1.4, 2.3.1.12), encoded by YALI0E27005g and YALI0F20702g and YALI0D20768g and YALI0B09845g and YALI0D23683g. PMID 8433986. Reaction included due to orthology and bidirectional BLAST with S. cerevisiae gene, added by getModelFromHomology, manual curated grRules
- ATP + dADP → ADP + dATP in the cytoplasm. nucleoside diphosphate kinase (EC 2.7.4.6), encoded by YALI0F09229g. Reaction included due to orthology with S. cerevisiae gene, added by getModelFromHomology
- ATP + dCDP → ADP + dCTP in the cytoplasm. nucleoside diphosphate kinase (EC 2.7.4.6), encoded by YALI0F09229g. Reaction included due to orthology with S. cerevisiae gene, added by getModelFromHomology
- ATP + dGDP → ADP + dGTP in the cytoplasm. nucleoside diphosphate kinase (EC 2.7.4.6), encoded by YALI0F09229g. Reaction included due to orthology with S. cerevisiae gene, added by getModelFromHomology
- ATP + dTDP → ADP + dTTP in the cytoplasm. nucleoside diphosphate kinase (EC 2.7.4.6), encoded by YALI0F09229g. Reaction included due to orthology with S. cerevisiae gene, added by getModelFromHomology
- ATP + GDP → ADP + GTP in the cytoplasm. nucleoside diphosphate kinase (EC 2.7.4.6), encoded by YALI0F09229g. Reaction included due to orthology with S. cerevisiae gene, added by getModelFromHomology
- ATP + IDP → ADP + ITP in the cytoplasm. nucleoside diphosphate kinase (EC 2.7.4.6), encoded by YALI0F09229g. Reaction included due to orthology with S. cerevisiae gene, added by getModelFromHomology
- ATP + dIDP ⇌ ADP + dITP in the cytoplasm. nucleoside diphosphate kinase (EC 2.7.4.6), encoded by YALI0F09229g. Reaction included due to orthology with S. cerevisiae gene, added by getModelFromHomology
- ATP + dUDP ⇌ ADP + dUTP in the cytoplasm. nucleoside diphosphate kinase (EC 2.7.4.6), encoded by YALI0F09229g. Reaction included due to orthology with S. cerevisiae gene, added by getModelFromHomology
- ATP + UDP → ADP + UTP in the cytoplasm. nucleoside-diphosphate kinase (ATP:UDP) (EC 2.7.4.6), encoded by YALI0F09229g. Reaction included due to orthology with S. cerevisiae gene, added by getModelFromHomology
- methanethiol + O-acetyl-L-homoserine → acetate + H+ + L-methionine in the cytoplasm. O-acetylhomoserine (thiol)-lyase (EC 2.5.1.47, 2.5.1.49), encoded by YALI0D25168g. PMID 15042590. Reaction included due to orthology and bidirectional BLAST with S. cerevisiae gene, added by getModelFromHomology
- hydrogen sulfide + O-acetyl-L-homoserine → acetate + H+ + L-homocysteine in the cytoplasm. O-acetylhomoserine (thiol)-lyase (EC 2.5.1.47, 2.5.1.49), encoded by YALI0D25168g. PMID 15042590. Reaction included due to orthology and bidirectional BLAST with S. cerevisiae gene, added by getModelFromHomology
- 2 5-aminolevulinate → H+ + 2 H2O + porphobilinogen in the cytoplasm. porphobilinogen synthase (EC 4.2.1.24), encoded by YALI0F20790g. Reaction included due to orthology and bidirectional BLAST with S. cerevisiae gene, added by getModelFromHomology
- H2O + 4 porphobilinogen → 4 ammonium + preuroporphyrinogen in the cytoplasm. hydroxymethylbilane synthase (EC 2.5.1.61), encoded by YALI0F26609g. Reaction included due to orthology and bidirectional BLAST with S. cerevisiae gene, added by getModelFromHomology
- preuroporphyrinogen → H2O + uroporphyrinogen III in the cytoplasm. uroporphyrinogen-III synthase (EC 4.2.1.75), encoded by YALI0F09449g. Reaction included due to orthology with S. cerevisiae gene, added by getModelFromHomology
- 4 H+ + uroporphyrinogen III → 4 CO2 + coproporphyrinogen III in the cytoplasm. uroporphyrinogen decarboxylase (uroporphyrinogen III) (EC 4.1.1.37), encoded by YALI0C01716g. Reaction included due to orthology and bidirectional BLAST with S. cerevisiae gene, added by getModelFromHomology
- coproporphyrinogen III + 2 H+ + oxygen → 2 CO2 + 2 H2O + protoporphyrinogen in the cytoplasm. coproporphyrinogen oxidase (O2 required) (EC 1.3.3.3), encoded by YALI0E29975g. Reaction included due to orthology and bidirectional BLAST with S. cerevisiae gene, added by getModelFromHomology
- FAD + L-proline → 1-pyrroline-5-carboxylate + FADH2 in the mitochondrion. proline oxidase (NAD) (EC 1.5.5.2), encoded by YALI0B09625g. Reaction included due to orthology with S. cerevisiae gene, added by getModelFromHomology
- 3 oxygen + 2 protoporphyrinogen → 6 H2O + 2 protoporphyrin in the mitochondrion. protoporphyrinogen oxidase (EC 1.3.3.4), encoded by YALI0D23331g. Reaction included due to orthology with S. cerevisiae gene, added by getModelFromHomology
- iron + protoporphyrin → ferroheme b + 2 H+ in the mitochondrion. ferrochelatase (EC 4.99.1.1), encoded by YALI0F19470g. Reaction included due to orthology and bidirectional BLAST with S. cerevisiae gene, added by getModelFromHomology
- farnesyl diphosphate + ferroheme b + H2O → diphosphate + heme o in the mitochondrion. Heme O synthase (EC 2.5.1.-), encoded by YALI0F23727g. PMID 11788607. Reaction included due to orthology and bidirectional BLAST with S. cerevisiae gene, added by getModelFromHomology
- nicotinamide ribose + phosphate → alpha-D-ribose 1-phosphate + H+ + nicotinamide in the cytoplasm. purine-nucleoside phosphorylase (EC 2.4.2.1, 2.4.2.28, 3.2.2.3), encoded by YALI0F03597g and YALI0B13420g and YALI0F30129g. PMID 17482543. Reaction included due to orthology and bidirectional BLAST with S. cerevisiae gene, added by getModelFromHomology
- guanosine + phosphate ⇌ alpha-D-ribose 1-phosphate + guanine in the cytoplasm. guanosine phosphorylase (EC 2.4.2.1), encoded by YALI0F30129g. PMID 23670538. Reaction included due to orthology and bidirectional BLAST with S. cerevisiae gene, added by getModelFromHomology
- inosine + phosphate ⇌ alpha-D-ribose 1-phosphate + hypoxanthine in the cytoplasm. inosine phosphorylase (EC 2.4.2.1), encoded by YALI0F30129g. PMID 23670538. Reaction included due to orthology and bidirectional BLAST with S. cerevisiae gene, added by getModelFromHomology
- guanosine + phosphate ⇌ alpha-D-ribose 1-phosphate + guanine in the mitochondrion. guanosine phosphorylase (EC 2.4.2.1), encoded by YALI0F30129g. PMID 23670538. Reaction included due to orthology and bidirectional BLAST with S. cerevisiae gene, added by getModelFromHomology
- 1-pyrroline-5-carboxylate + 2 H+ + NADPH → L-proline + NADP(+) in the cytoplasm. pyrroline-5-carboxylate reductase (EC 1.5.1.2), encoded by YALI0B14399g. Reaction included due to orthology with S. cerevisiae gene, added by getModelFromHomology
- ATP + riboflavin → ADP + FMN + H+ in the mitochondrion. riboflavin kinase (EC 2.7.1.26), encoded by YALI0B01826g. Reaction included due to orthology with S. cerevisiae gene, added by getModelFromHomology
- 3-hexaprenyl-4,5-dihydroxybenzoic acid + S-adenosyl-L-methionine → 3-hexaprenyl-4-hydroxy-5-methoxybenzoic acid + H+ + S-adenosyl-L-homocysteine in the mitochondrion. S-adenosyl-L-methionine:3-hexaprenyl-4,5-dihydroxylate O-methyltransferase (EC 1.14.13.-, 2.1.1.114, 2.1.1.201, 2.1.1.64, 2.7.-.-), encoded by YALI0F27247g and YALI0B15664g and YALI0A09042g and YALI0F27313g and YALI0C18205g and YALI0B15884g and YALI0E15224g. PMID 15792955. Reaction included due to orthology and bidirectional BLAST with S. cerevisiae gene, added by getModelFromHomology, manual curated grRules
- H+ + NADH + oxygen + squalene → (S)-2,3-epoxysqualene + H2O + NAD in the endoplasmic reticulum. squalene epoxidase (NAD) (EC 1.14.14.17), encoded by YALI0E15730g. PMID 10622712. Reaction included due to orthology and bidirectional BLAST with S. cerevisiae gene, added by getModelFromHomology
- H+ + NADPH + oxygen + squalene → (S)-2,3-epoxysqualene + H2O + NADP(+) in the endoplasmic reticulum. squalene epoxidase (NADP) (EC 1.14.14.17), encoded by YALI0E15730g. PMID 10622712. Reaction included due to orthology and bidirectional BLAST with S. cerevisiae gene, added by getModelFromHomology
- 5,10-methenyl-THF + H2O → 5-formyltetrahydrofolic acid + H+ in the mitochondrion. tetrahydrofolate aminomethyltransferase (EC 1.4.4.2, 1.8.1.4, 2.1.2.10), encoded by YALI0E00242g and YALI0F02849g and YALI0D20768g and YALI0A09856g. Reaction included due to orthology and bidirectional BLAST with S. cerevisiae gene, added by getModelFromHomology, manual curated grRules
- isopentenyl diphosphate + pentaprenyl diphosphate → diphosphate + hexaprenyl diphosphate in the mitochondrion. trans-pentaprenyltranstransferase (EC 2.5.1.-), encoded by YALI0C18755g. PMID 2198286. Reaction included due to orthology and bidirectional BLAST with S. cerevisiae gene, added by getModelFromHomology
- 4-hydroxybenzoate + hexaprenyl diphosphate → 3-hexaprenyl-4-hydroxybenzoic acid + diphosphate in the mitochondrion. hydroxybenzoate octaprenyltransferase (EC 2.5.1.39), encoded by YALI0F05610g. Reaction included due to orthology and bidirectional BLAST with S. cerevisiae gene, added by getModelFromHomology
- UDP-D-glucose ⇌ UDP-D-galactose in the cytoplasm. UDPglucose 4-epimerase (EC 5.1.3.2, 5.1.3.3), encoded by YALI0E26829g. Reaction included due to orthology and bidirectional BLAST with S. cerevisiae gene, added by getModelFromHomology
- lauroyl-CoA + malonyl-CoA + H+ → CO2 + CoA + 3-oxotetradecanoyl-CoA in the endoplasmic reticulum membrane. elongase I (3-oxotetradecanoyl-CoA) (EC 2.3.1.199), encoded by YALI0B20196g. PMID 22345606. Reaction included due to bidirectional BLAST with S. cerevisiae gene, added by getModelFromHomology
- H+ + 3-oxotetradecanoyl-CoA + NADPH → NADP(+) + (S)-3-hydroxytetradecanoyl-CoA in the endoplasmic reticulum membrane. B-ketoacyl-CoA reductase ((S)-3-hydroxytetradecanoyl-CoA) (EC 1.1.1.330), encoded by YALI0A06787g. PMID 22345606. Reaction included due to orthology and bidirectional BLAST with S. cerevisiae gene, added by getModelFromHomology
- (S)-3-hydroxytetradecanoyl-CoA ⇌ H2O + trans-tetradec-2-enoyl-CoA in the endoplasmic reticulum membrane. B-hydroxyacyl-CoA dehydratase (trans-tetradec-2-enoyl-CoA) (EC 4.2.1.134), encoded by YALI0F11935g. PMID 22345606. Reaction included due to orthology with S. cerevisiae gene, added by getModelFromHomology
- H+ + NADPH + trans-tetradec-2-enoyl-CoA → myristoyl-CoA + NADP(+) in the endoplasmic reticulum membrane. trans-2-enoyl-CoA reductase (n-C14:0CoA) (EC 1.3.1.93), encoded by YALI0A04983g. PMID 22345606. Reaction included due to orthology with S. cerevisiae gene, added by getModelFromHomology
- malonyl-CoA + H+ + myristoyl-CoA → CO2 + CoA + 3-oxopalmitoyl-CoA in the endoplasmic reticulum membrane. elongase I (3-oxopalmitoyl-CoA) (EC 2.3.1.199), encoded by YALI0B20196g. PMID 22345606. Reaction included due to bidirectional BLAST with S. cerevisiae gene, added by getModelFromHomology
- H+ + 3-oxopalmitoyl-CoA + NADPH → NADP(+) + (S)-3-hydroxypalmitoyl-CoA in the endoplasmic reticulum membrane. B-ketoacyl-CoA reductase ((S)-3-hydroxypalmitoyl-CoA) (EC 1.1.1.330), encoded by YALI0A06787g. PMID 22345606. Reaction included due to orthology and bidirectional BLAST with S. cerevisiae gene, added by getModelFromHomology
- (S)-3-hydroxypalmitoyl-CoA ⇌ H2O + trans-hexadec-2-enoyl-CoA in the endoplasmic reticulum membrane. B-hydroxyacyl-CoA dehydratase (trans-hexadec-2-enoyl-CoA) (EC 4.2.1.134), encoded by YALI0F11935g. PMID 22345606. Reaction included due to orthology with S. cerevisiae gene, added by getModelFromHomology
- H+ + NADPH + trans-hexadec-2-enoyl-CoA → palmitoyl-CoA + NADP(+) in the endoplasmic reticulum membrane. trans-2-enoyl-CoA reductase (n-C16:0CoA) (EC 1.3.1.93), encoded by YALI0A04983g. PMID 22345606. Reaction included due to orthology with S. cerevisiae gene, added by getModelFromHomology
- malonyl-CoA + H+ + palmitoyl-CoA → CO2 + CoA + 3-oxooctadecanoyl-CoA in the endoplasmic reticulum membrane. elongase II (3-oxooctadecanoyl-CoA) (EC 2.3.1.199), encoded by YALI0B20196g. PMID 22345606. Reaction included due to bidirectional BLAST with S. cerevisiae gene, added by getModelFromHomology
- H+ + 3-oxooctadecanoyl-CoA + NADPH → NADP(+) + 3-hydroxyoctadecanoyl-CoA in the endoplasmic reticulum membrane. B-ketoacyl-CoA reductase (3-hydroxyoctadecanoyl-CoA) (EC 1.1.1.330), encoded by YALI0A06787g. PMID 22345606. Reaction included due to orthology and bidirectional BLAST with S. cerevisiae gene, added by getModelFromHomology
- 3-hydroxyoctadecanoyl-CoA ⇌ H2O + trans-octadec-2-enoyl-CoA in the endoplasmic reticulum membrane. B-hydroxyacyl-CoA dehydratase (trans-octadec-2-enoyl-CoA) (EC 4.2.1.134), encoded by YALI0F11935g. PMID 22345606. Reaction included due to orthology with S. cerevisiae gene, added by getModelFromHomology
- H+ + NADPH + trans-octadec-2-enoyl-CoA → stearoyl-CoA + NADP(+) in the endoplasmic reticulum membrane. trans-2-enoyl-CoA reductase (n-C18:0CoA) (EC 1.3.1.93), encoded by YALI0A04983g. PMID 22345606. Reaction included due to orthology with S. cerevisiae gene, added by getModelFromHomology
- malonyl-CoA + H+ + stearoyl-CoA → CO2 + CoA + 3-oxoicosanoyl-CoA in the endoplasmic reticulum membrane. elongase II or III (3-oxoicosanoyl-CoA) (EC 2.3.1.199), encoded by YALI0B20196g. PMID 22345606. Reaction included due to orthology and bidirectional BLAST with S. cerevisiae gene, added by getModelFromHomology
- H+ + 3-oxoicosanoyl-CoA + NADPH → NADP(+) + 3-hydroxyicosanoyl-CoA in the endoplasmic reticulum membrane. B-ketoacyl-CoA reductase (3-hydroxyicosanoyl-CoA) (EC 1.1.1.330), encoded by YALI0A06787g. PMID 22345606. Reaction included due to orthology and bidirectional BLAST with S. cerevisiae gene, added by getModelFromHomology
- 3-hydroxyicosanoyl-CoA ⇌ H2O + trans-icos-2-enoyl-CoA in the endoplasmic reticulum membrane. B-hydroxyacyl-CoA dehydratase (trans-icos-2-enoyl-CoA) (EC 4.2.1.134), encoded by YALI0F11935g. PMID 22345606. Reaction included due to orthology with S. cerevisiae gene, added by getModelFromHomology
- H+ + NADPH + trans-icos-2-enoyl-CoA → icosanoyl-CoA + NADP(+) in the endoplasmic reticulum membrane. trans-2-enoyl-CoA reductase (n-C20:0CoA) (EC 1.3.1.93), encoded by YALI0A04983g. PMID 22345606. Reaction included due to orthology with S. cerevisiae gene, added by getModelFromHomology
- malonyl-CoA + H+ + icosanoyl-CoA → CO2 + CoA + 3-oxodocosanoyl-CoA in the endoplasmic reticulum membrane. elongase II or III (3-oxodocosanoyl-CoA) (EC 2.3.1.199), encoded by YALI0B20196g. PMID 22345606. Reaction included due to orthology and bidirectional BLAST with S. cerevisiae gene, added by getModelFromHomology
- H+ + 3-oxodocosanoyl-CoA + NADPH → NADP(+) + 3-hydroxydocosanoyl-CoA in the endoplasmic reticulum membrane. B-ketoacyl-CoA reductase (3-hydroxydocosanoyl-CoA) (EC 1.1.1.330), encoded by YALI0A06787g. PMID 22345606. Reaction included due to orthology and bidirectional BLAST with S. cerevisiae gene, added by getModelFromHomology
- 3-hydroxydocosanoyl-CoA ⇌ H2O + trans-docos-2-enoyl-CoA in the endoplasmic reticulum membrane. B-hydroxyacyl-CoA dehydratase (trans-docos-2-enoyl-CoA) (EC 4.2.1.134), encoded by YALI0F11935g. PMID 22345606. Reaction included due to orthology with S. cerevisiae gene, added by getModelFromHomology
- H+ + NADPH + trans-docos-2-enoyl-CoA → docosanoyl-CoA + NADP(+) in the endoplasmic reticulum membrane. trans-2-enoyl-CoA reductase (n-C22:0CoA) (EC 1.3.1.93), encoded by YALI0A04983g. PMID 22345606. Reaction included due to orthology with S. cerevisiae gene, added by getModelFromHomology
- malonyl-CoA + H+ + docosanoyl-CoA → CO2 + CoA + 3-oxotetracosanoyl-CoA in the endoplasmic reticulum membrane. elongase II or III (3-oxotetracosanoyl-CoA) (EC 2.3.1.199), encoded by YALI0B20196g. PMID 22345606. Reaction included due to orthology and bidirectional BLAST with S. cerevisiae gene, added by getModelFromHomology
- H+ + 3-oxotetracosanoyl-CoA + NADPH → NADP(+) + 3-hydroxytetracosanoyl-CoA in the endoplasmic reticulum membrane. B-ketoacyl-CoA reductase (3-hydroxytetracosanoyl-CoA) (EC 1.1.1.330), encoded by YALI0A06787g. PMID 22345606. Reaction included due to orthology and bidirectional BLAST with S. cerevisiae gene, added by getModelFromHomology
- 3-hydroxytetracosanoyl-CoA ⇌ H2O + trans-tetracos-2-enoyl-CoA in the endoplasmic reticulum membrane. B-hydroxyacyl-CoA dehydratase (trans-tetracos-2-enoyl-CoA) (EC 4.2.1.134), encoded by YALI0F11935g. PMID 22345606. Reaction included due to orthology with S. cerevisiae gene, added by getModelFromHomology
- H+ + NADPH + trans-tetracos-2-enoyl-CoA → tetracosanoyl-CoA + NADP(+) in the endoplasmic reticulum membrane. trans-2-enoyl-CoA reductase (n-C24:0CoA) (EC 1.3.1.93), encoded by YALI0A04983g. PMID 22345606. Reaction included due to orthology with S. cerevisiae gene, added by getModelFromHomology
- malonyl-CoA + H+ + tetracosanoyl-CoA → CO2 + CoA + 3-oxohexacosanoyl-CoA in the endoplasmic reticulum membrane. elongase III (3-oxohexacosanoyl-CoA) (EC 2.3.1.199), encoded by YALI0B20196g. PMID 22345606. Reaction included due to orthology and bidirectional BLAST with S. cerevisiae gene, added by getModelFromHomology
- H+ + 3-oxohexacosanoyl-CoA + NADPH → NADP(+) + (S)-3-hydroxyhexacosanoyl-CoA in the endoplasmic reticulum membrane. B-ketoacyl-CoA reductase ((S)-3-hydroxyhexacosanoyl-CoA) (EC 1.1.1.330), encoded by YALI0A06787g. PMID 22345606. Reaction included due to orthology and bidirectional BLAST with S. cerevisiae gene, added by getModelFromHomology
- (S)-3-hydroxyhexacosanoyl-CoA ⇌ H2O + trans-hexacos-2-enoyl-CoA in the endoplasmic reticulum membrane. B-hydroxyacyl-CoA dehydratase (trans-hexacos-2-enoyl-CoA) (EC 4.2.1.134), encoded by YALI0F11935g. PMID 22345606. Reaction included due to orthology with S. cerevisiae gene, added by getModelFromHomology
- H+ + NADPH + trans-hexacos-2-enoyl-CoA → NADP(+) + hexacosanoyl-CoA in the endoplasmic reticulum membrane. trans-2-enoyl-CoA reductase (n-C26:0CoA) (EC 1.3.1.93), encoded by YALI0A04983g. PMID 22345606. Reaction included due to orthology with S. cerevisiae gene, added by getModelFromHomology
- H2O + palmitoleoyl-CoA → CoA + H+ + palmitoleate in the peroxisome. peroxisomal acyl-CoA thioesterase (16:1) (EC 3.1.2.2), encoded by YALI0F14729g. PMID 16490786. Reaction included due to orthology with S. cerevisiae gene, added by getModelFromHomology
- H2O + oleoyl-CoA → CoA + H+ + oleate in the peroxisome. peroxisomal acyl-CoA thioesterase (18:1) (EC 3.1.2.2), encoded by YALI0F14729g. PMID 16490786. Reaction included due to orthology with S. cerevisiae gene, added by getModelFromHomology
- oxygen + palmitoleoyl-CoA → hydrogen peroxide + trans-2,cis-9-hexadecadienoyl-CoA in the peroxisome. acyl-CoA oxidase (palmitoleoyl-CoA) (EC 1.3.3.6), encoded by YALI0E32835g or YALI0E06567g or YALI0D24750g or YALI0C23859g or YALI0E27654g or YALI0F10857g. PMID 12697341. POX2, POX4, POX5
- oleoyl-CoA + oxygen → hydrogen peroxide + trans-2,cis-9-octadecadienoyl-CoA in the peroxisome. acyl-CoA oxidase (oleoyl-CoA) (EC 1.3.3.6), encoded by YALI0E32835g or YALI0E06567g or YALI0D24750g or YALI0C23859g or YALI0E27654g or YALI0F10857g. PMID 12697341. POX2, POX4, POX5
- CoA + acetoacetyl-CoA → 2 acetyl-CoA in the peroxisome. acetyl-CoA C-acyltransferase (acetyl-CoA) (EC 2.3.1.16), encoded by YALI0E18568g. PMID 12697341. Reaction included due to orthology and bidirectional BLAST with S. cerevisiae gene, added by getModelFromHomology
- CoA + 3-oxohexanoyl-CoA → acetyl-CoA + butanoyl-CoA in the peroxisome. acetyl-CoA C-acyltransferase (butanoyl-CoA) (EC 2.3.1.16), encoded by YALI0E18568g. PMID 12697341. Reaction included due to orthology and bidirectional BLAST with S. cerevisiae gene, added by getModelFromHomology
- H2O + butanoyl-CoA → CoA + H+ + butyrate in the peroxisome. peroxisomal acyl-CoA thioesterase (4:0) (EC 3.1.2.2), encoded by YALI0F14729g. PMID 16490786. Reaction included due to orthology with S. cerevisiae gene, added by getModelFromHomology
- oxygen + butanoyl-CoA → hydrogen peroxide + trans-but-2-enoyl-CoA in the peroxisome. acyl-CoA oxidase (butanoyl-CoA) (EC 1.3.3.6), encoded by YALI0D24750g or YALI0D27654g or YALI0C23859g. PMID 12697341. POX3, POX4, POX5
- CoA + 3-oxooctanoyl-CoA → acetyl-CoA + hexanoyl-CoA in the peroxisome. acetyl-CoA C-acyltransferase (hexanoyl-CoA) (EC 2.3.1.16), encoded by YALI0E18568g. PMID 12697341. Reaction included due to orthology and bidirectional BLAST with S. cerevisiae gene, added by getModelFromHomology
- H2O + hexanoyl-CoA → CoA + H+ + hexanoate in the peroxisome. peroxisomal acyl-CoA thioesterase (6:0) (EC 3.1.2.2), encoded by YALI0F14729g. PMID 16490786. Reaction included due to orthology with S. cerevisiae gene, added by getModelFromHomology
- oxygen + hexanoyl-CoA → hydrogen peroxide + trans-hex-2-enoyl-CoA in the peroxisome. acyl-CoA oxidase (hexanoyl-CoA) (EC 1.3.3.6), encoded by YALI0D24750g or YALI0D27654g or YALI0C23859g. PMID 12697341. POX3, POX4, POX5
- CoA + 3-oxoicosanoyl-CoA → acetyl-CoA + stearoyl-CoA in the peroxisome. acetyl-CoA C-acyltransferase (stearoyl-CoA) (EC 2.3.1.16), encoded by YALI0E18568g. PMID 12697341. Reaction included due to orthology and bidirectional BLAST with S. cerevisiae gene, added by getModelFromHomology
- oxygen + stearoyl-CoA → hydrogen peroxide + trans-octadec-2-enoyl-CoA in the peroxisome. acyl-CoA oxidase (octadecanoyl-CoA) (EC 1.3.3.6), encoded by YALI0D24750g.
- H2O + stearoyl-CoA → CoA + H+ + stearate in the peroxisome. peroxisomal acyl-CoA thioesterase (EC 3.1.2.2), encoded by YALI0F14729g. PMID 10092594. Reaction included due to orthology with S. cerevisiae gene, added by getModelFromHomology
- CoA + 3-oxodocosanoyl-CoA → acetyl-CoA + icosanoyl-CoA in the peroxisome. acetyl-CoA C-acyltransferase (icosanoyl-CoA) (EC 2.3.1.16), encoded by YALI0E18568g. PMID 12697341. Reaction included due to orthology and bidirectional BLAST with S. cerevisiae gene, added by getModelFromHomology
- oxygen + icosanoyl-CoA → hydrogen peroxide + trans-icos-2-enoyl-CoA in the peroxisome. acyl-CoA oxidase (icosanoyl-CoA) (EC 1.3.3.6), encoded by YALI0E32835g or YALI0E06567g or YALI0D24750g or YALI0C23859g or YALI0E27654g or YALI0F10857g. PMID 12697341. POX2, POX4, POX5
- CoA + 3-oxotetracosanoyl-CoA → acetyl-CoA + docosanoyl-CoA in the peroxisome. acetyl-CoA C-acyltransferase (docosanoyl-CoA) (EC 2.3.1.16), encoded by YALI0E18568g. PMID 12697341. Reaction included due to orthology and bidirectional BLAST with S. cerevisiae gene, added by getModelFromHomology
- oxygen + docosanoyl-CoA → hydrogen peroxide + trans-docos-2-enoyl-CoA in the peroxisome. acyl-CoA oxidase (docosanoyl-CoA) (EC 1.3.3.6), encoded by YALI0E32835g or YALI0E06567g or YALI0D24750g or YALI0C23859g or YALI0E27654g or YALI0F10857g. PMID 12697341. POX2, POX4, POX5
- CoA + 3-oxo-cis-hexadec-9-enoyl-CoA → acetyl-CoA + cis-tetradec-7-enoyl-CoA in the peroxisome. acetyl-CoA C-acyltransferase (cis-tetradec-7-enoyl-CoA) (EC 2.3.1.16), encoded by YALI0E18568g. PMID 12697341. Reaction included due to orthology and bidirectional BLAST with S. cerevisiae gene, added by getModelFromHomology
- oxygen + cis-tetradec-7-enoyl-CoA → hydrogen peroxide + trans-2,cis-7-tetradecadienoyl-CoA in the peroxisome. acyl-CoA oxidase (cis-tetradec-7-enoyl-CoA) (EC 1.3.3.6), encoded by YALI0E32835g or YALI0E06567g or YALI0D24750g or YALI0C23859g or YALI0E27654g or YALI0F10857g. PMID 12697341. POX2, POX4, POX5
- CoA + 3-oxo-cis-tetradec-7-enoyl-CoA → acetyl-CoA + cis-dodec-5-enoyl-CoA in the peroxisome. acetyl-CoA C-acyltransferase (cis-dodec-5-enoyl-CoA) (EC 2.3.1.16), encoded by YALI0E18568g. PMID 12697341. Reaction included due to orthology and bidirectional BLAST with S. cerevisiae gene, added by getModelFromHomology
- oxygen + cis-dodec-5-enoyl-CoA → hydrogen peroxide + trans-2,cis-5-dodecadienoyl-CoA in the peroxisome. acyl-CoA oxidase (cis-dodec-5-enoyl-CoA) (EC 1.3.3.6), encoded by YALI0E32835g or YALI0E06567g or YALI0D24750g or YALI0C23859g or YALI0E27654g or YALI0F10857g. PMID 12697341. POX2, POX4, POX5
- CoA + 3-oxo-cis-dodec-5-enoyl-CoA → acetyl-CoA + cis-dec-3-enoyl-CoA in the peroxisome. acetyl-CoA C-acyltransferase (cis-dec-3-enoyl-CoA) (EC 2.3.1.16), encoded by YALI0E18568g. PMID 12697341. Reaction included due to orthology and bidirectional BLAST with S. cerevisiae gene, added by getModelFromHomology
- CoA + 3-oxo-cis-octadec-9-enoyl-CoA → acetyl-CoA + cis-hexadec-7-enoyl-CoA in the peroxisome. acetyl-CoA C-acyltransferase (cis-hexadec-7-enoyl-CoA) (EC 2.3.1.16), encoded by YALI0E18568g. PMID 12697341. Reaction included due to orthology and bidirectional BLAST with S. cerevisiae gene, added by getModelFromHomology
- oxygen + cis-hexadec-7-enoyl-CoA → hydrogen peroxide + trans-2,cis-7-hexadecadienoyl-CoA in the peroxisome. acyl-CoA oxidase (cis-hexadec-7-enoyl-CoA) (EC 1.3.3.6), encoded by YALI0E32835g or YALI0E06567g or YALI0D24750g or YALI0C23859g or YALI0E27654g or YALI0F10857g. PMID 12697341. POX2, POX4, POX5
- CoA + 3-oxo-cis-hexadec-7-enoyl-CoA → acetyl-CoA + cis-tetradec-5-enoyl-CoA in the peroxisome. acetyl-CoA C-acyltransferase (cis-tetradec-5-enoyl-CoA) (EC 2.3.1.16), encoded by YALI0E18568g. PMID 12697341. Reaction included due to orthology and bidirectional BLAST with S. cerevisiae gene, added by getModelFromHomology
- oxygen + cis-tetradec-5-enoyl-CoA → hydrogen peroxide + trans-2,cis-5-tetradecadienoyl-CoA in the peroxisome. acyl-CoA oxidase (cis-tetradec-5-enoyl-CoA) (EC 1.3.3.6), encoded by YALI0E32835g or YALI0E06567g or YALI0D24750g or YALI0C23859g or YALI0E27654g or YALI0F10857g. PMID 12697341. POX2, POX4, POX5
- CoA + 3-oxo-cis-tetradec-5-enoyl-CoA → acetyl-CoA + cis-dodec-3-enoyl-CoA in the peroxisome. acetyl-CoA C-acyltransferase (cis-dodec-3-enoyl-CoA) (EC 2.3.1.16), encoded by YALI0E18568g. PMID 12697341. Reaction included due to orthology and bidirectional BLAST with S. cerevisiae gene, added by getModelFromHomology
- raffinose → D-fructose + melibiose in the extracellular. raffinose invertase (EC 5.3.1.16), encoded by YALI0F05192g. PMID 4967422. Reaction included due to orthology and bidirectional BLAST with S. cerevisiae gene, added by getModelFromHomology
- CTP + diglyceride → H+ + CDP + phosphatidate in the endoplasmic reticulum membrane. DAG kinase (EC 2.7.1.174), encoded by YALI0F19052g. PMID 22345606. Reaction included due to bidirectional BLAST with S. cerevisiae gene, collapsed lipid metabolism
- H2O + 1,2-diacylglycerol 3-diphosphate → phosphate + H+ + phosphatidate in the vacuolar membrane. DGPP phosphatase (EC 3.1.3.4, 3.1.3.81), encoded by YALI0B14531g. PMID 22345606. Reaction included due to bidirectional BLAST with S. cerevisiae gene, collapsed lipid metabolism
- H2O + 1-acyl-sn-glycerol 3-phosphate → phosphate + 1-monoglyceride in the vacuolar membrane. lysoPA phosphatase, vacuolar membrane (EC 3.1.3.4, 3.1.3.81), encoded by YALI0B14531g. PMID 22345606. Reaction included due to bidirectional BLAST with S. cerevisiae gene, collapsed lipid metabolism
- H2O + phosphatidylcholine → H+ + fatty acid + 1-acylglycerophosphocholine in the lipid particle. PC phospholipase A2, lipid particle (EC 3.1.1.3), encoded by YALI0F10010g. PMID 22345606. Reaction included due to bidirectional BLAST with S. cerevisiae gene, collapsed lipid metabolism
- H2O + phosphatidylethanolamine → H+ + fatty acid + 1-acylglycerophosphoethanolamine in the lipid particle. PE phospholipase A2, lipid particle (EC 3.1.1.3), encoded by YALI0F10010g. PMID 22345606. Reaction included due to bidirectional BLAST with S. cerevisiae gene, collapsed lipid metabolism
- ATP + H2O + L-aspartate + L-glutamine → AMP + diphosphate + H+ + L-asparagine + L-glutamate in the cytoplasm. asparagine synthase (glutamine-hydrolysing) (EC 6.3.5.4), encoded by YALI0A13387g. PMID 9881155. Reaction included due to orthology and bidirectional BLAST with S. cerevisiae gene, added by getModelFromHomology
- H2O + L-asparagine ⇌ ammonium + L-aspartate in the cytoplasm. L-asparaginase (EC 3.5.1.1), no gene assigned. PMID 8026756. Added via addRxnsGenesMets()
- ATP + L-aspartate → 4-phospho-L-aspartate + ADP in the cytoplasm. aspartate kinase (EC 2.7.2.4), encoded by YALI0D11704g. PMID 9315655. Reaction included due to orthology and bidirectional BLAST with S. cerevisiae gene, added by getModelFromHomology
- 4-phospho-L-aspartate + H+ + NADPH → L-aspartate 4-semialdehyde + NADP(+) + phosphate in the cytoplasm. aspartate-semialdehyde dehydrogenase (EC 1.2.1.11), encoded by YALI0D13596g. PMID 2570346. Reaction included due to orthology and bidirectional BLAST with S. cerevisiae gene, added by getModelFromHomology
- H+ + L-aspartate 4-semialdehyde + NADH → L-homoserine + NAD in the cytoplasm. homoserine dehydrogenase (NADH) (EC 1.1.1.3), encoded by YALI0D01089g. PMID 8500624, 11341914. Reaction included due to orthology and bidirectional BLAST with S. cerevisiae gene, added by getModelFromHomology
- ATP + L-homoserine → ADP + H+ + O-phospho-L-homoserine in the cytoplasm. homoserine kinase (EC 2.7.1.39), encoded by YALI0F13453g. PMID 8973190. Reaction included due to orthology and bidirectional BLAST with S. cerevisiae gene, added by getModelFromHomology
- H2O + O-phospho-L-homoserine → L-threonine + phosphate in the cytoplasm. threonine synthase (EC 4.2.3.1), encoded by YALI0F23221g. PMID 8082795. Reaction included due to bidirectional BLAST with S. cerevisiae gene, added by getModelFromHomology
- L-threonine → 2-oxobutanoate + ammonium in the cytoplasm. L-threonine deaminase (EC 4.3.1.17, 4.3.1.19), encoded by YALI0E10307g. PMID 1628804. Reaction included due to bidirectional BLAST with S. cerevisiae gene, added by getModelFromHomology
- L-threonine → acetaldehyde + L-glycine in the cytoplasm. threonine aldolase (EC 4.1.2.48), encoded by YALI0A21417g. PMID 9151955. Reaction included due to orthology and bidirectional BLAST with S. cerevisiae gene, added by getModelFromHomology
- H+ + L-aspartate 4-semialdehyde + NADPH → L-homoserine + NADP(+) in the cytoplasm. homoserine dehydrogenase (NADP) (EC 1.1.1.3), encoded by YALI0D01089g. PMID 8500624. Reaction included due to orthology and bidirectional BLAST with S. cerevisiae gene, added by getModelFromHomology
- FAD + glycerol 3-phosphate → dihydroxyacetone phosphate + FADH2 in the mitochondrion. glycerol-3-phosphate dehydrogenase (fad) (EC 1.1.5.3), encoded by YALI0B13970g. Reaction included due to orthology and bidirectional BLAST with S. cerevisiae gene, added by getModelFromHomology
- dihydroxyacetone phosphate + H+ + NADH → glycerol 3-phosphate + NAD in the mitochondrion. glycerol-3-phosphate dehydrogenase (NAD) (EC 1.1.1.8), encoded by YALI0B02948g. Reaction included due to orthology and bidirectional BLAST with S. cerevisiae gene, added by getModelFromHomology